Transport in Saccharomyces cerevisiae S288C
Subsystem of Results_151006_Aerobic_0.25_iMM904_NADcorrected_1127_FTHFLm_g_m_n_c (tlawrence3/Tasmanian-Devil), a genome-scale metabolic model of Saccharomyces cerevisiae S288C. It holds 9 reactions and 7 genes.
The model file names no subsystems; reactions are grouped by the subsystem or pathway that their identifiers have in BiGG, VMH, KEGG or MetaCyc, so a group may be only a fragment of its pathway.

- R R 2 3 Butanediol [cytosol] <-> R R 2 3 Butanediol [extracellular space]. R R  butanediol transport, no gene assigned.
- Fumarate [extracellular space] <-> Fumarate [cytosol]. Fumarate reversible transport via symport, no gene assigned.
- L_Histidine [extracellular space] <-> L_Histidine [cytosol]. L histidine reversible transport via proton symport, encoded by HIP1 or GAP1 or AGP1 or TAT1.
- Indole 3 acetaldehyde [cytosol] <-> Indole 3 acetaldehyde [extracellular space]. Indoleacetaldehyde transport  extracellular, no gene assigned.
- Inosine [extracellular space] -> Inosine [cytosol]. Inosine transport in via proton symport, no gene assigned.
- L_Malate [extracellular space] <-> L_Malate [cytosol]. L malate reversible transport via proton symport, no gene assigned.
- L_Phenylalanine [extracellular space] <-> L_Phenylalanine [cytosol]. L phenylalanine reversible transport via proton symport, encoded by GAP1 or AGP1 or TAT2 or BAP2 or BAP3.
- Riboflavin [extracellular space] -> Riboflavin [cytosol]. Riboflavin transport in via proton symport, no gene assigned.
- Thymidine [extracellular space] -> Thymidine [cytosol]. Thymidine transport in via proton symport, no gene assigned.

Genes: HIP1, GAP1, AGP1, TAT1, TAT2, BAP2, BAP3